One subsystem of m9-EX_fru_e10.0Context_Model (extrevaro/e-merlin), a genome-scale metabolic model of Escherichia coli str. K-12 substr. MG1655: 72 reactions and 14 genes.
The model file names no subsystems; reactions are grouped by the subsystem or pathway that their identifiers have in BiGG, VMH, KEGG or MetaCyc, so a group may be only a fragment of its pathway.

- Dodecanoyl-ACP (n-C12:0ACP) + H+ + Phosphate → Acyl carrier protein + Dodecanoly-phosphate (n-C12:0) in the cytosol. Acyl-(acyl carrier protein):phosphate acyltransferase (C12:0), encoded by plsX and acpP.
- Dodecanoly-phosphate (n-C12:0) + Glycerol 3-phosphate → 1-dodecanoyl-sn-glycerol 3-phosphate + H+ + Phosphate in the cytosol. Acyl-phosphate:glycerol-3-phosphate acyltransferase (C12:0), encoded by plsY.
- H+ + Myristoyl-ACP (n-C14:0ACP) + Phosphate → Acyl carrier protein + Tetradecanoyl-phosphate (n-C14:0) in the cytosol. Acyl-(acyl carrier protein):phosphate acyltransferase (C14:0), encoded by plsX and acpP.
- Glycerol 3-phosphate + Tetradecanoyl-phosphate (n-C14:0) → 1-tetradecanoyl-sn-glycerol 3-phosphate + H+ + Phosphate in the cytosol. Acyl-phosphate:glycerol-3-phosphate acyltransferase (C14:0), encoded by plsY.
- H+ + Phosphate + Cis-tetradec-7-enoyl-[acyl-carrier protein] (n-C14:1) → Acyl carrier protein + Tetradecanoyl-phosphate (n-C14:1) in the cytosol. Acyl-(acyl carrier protein):phosphate acyltransferase (C14:1), encoded by plsX and acpP.
- Glycerol 3-phosphate + Tetradecanoyl-phosphate (n-C14:1) → 1-tetradec-7-enoyl-sn-glycerol 3-phosphate + H+ + Phosphate in the cytosol. Acyl-phosphate:glycerol-3-phosphate acyltransferase (C14:1), encoded by plsY.
- H+ + Palmitoyl-ACP (n-C16:0ACP) + Phosphate → Acyl carrier protein + Hexadecanoyl-phosphate (n-C16:0) in the cytosol. Acyl-(acyl carrier protein):phosphate acyltransferase (C16:0), encoded by plsX and acpP.
- Glycerol 3-phosphate + Hexadecanoyl-phosphate (n-C16:0) → 1-hexadecanoyl-sn-glycerol 3-phosphate + H+ + Phosphate in the cytosol. Acyl-phosphate:glycerol-3-phosphate acyltransferase (C16:0), encoded by plsY.
- 1-hexadecanoyl-sn-glycerol 3-phosphate + Palmitoyl-ACP (n-C16:0ACP) → Acyl carrier protein + 1,2-dihexadecanoyl-sn-glycerol 3-phosphate in the cytosol. 1-hexadecanoyl-sn-glycerol 3-phosphate O-acyltransferase (n-C16:0) (EC 2.3.1.51), encoded by plsC.
- CTP C9H12N3O14P3 + H+ + 1,2-dihexadecanoyl-sn-glycerol 3-phosphate → CDP-1,2-dihexadecanoylglycerol + Diphosphate in the cytosol. CDP-diacylglycerol synthetase (n-C16:0) (EC 2.7.7.41), encoded by cdsA.
- CDP-1,2-dihexadecanoylglycerol + Glycerol 3-phosphate → CMP C9H12N3O8P + H+ + Phosphatidylglycerophosphate (dihexadecanoyl, n-C16:0) in the cytosol. Phosphatidylglycerol synthase (n-C16:0) (EC 2.7.8.5), encoded by pgsA.
- H2O + Phosphatidylglycerophosphate (dihexadecanoyl, n-C16:0) → Phosphatidylglycerol (dihexadecanoyl, n-C16:0) + Phosphate in the cytosol. Phosphatidylglycerol phosphate phosphatase (n-C16:0) (EC 3.1.3.27), encoded by pgpA or pgpB.
- CDP-1,2-dihexadecanoylglycerol + L-Serine → CMP C9H12N3O8P + H+ + Phosphatidylserine (dihexadecanoyl, n-C16:0) in the cytosol. Phosphatidylserine syntase (n-C16:0) (EC 2.7.8.8), encoded by pssA.
- H+ + Phosphatidylserine (dihexadecanoyl, n-C16:0) → CO2 + Phosphatidylethanolamine (dihexadecanoyl, n-C16:0) in the cytosol. Phosphatidylserine decarboxylase (n-C16:0) (EC 4.1.1.65), encoded by psd.
- H2O + 1,2-dihexadecanoyl-sn-glycerol 3-phosphate → 1,2-Diacyl-sn-glycerol (dihexadecanoyl, n-C16:0) + Phosphate in the cytosol. Phosphatidate phosphatase (n-C16:0) (EC 3.1.3.4), encoded by pgpB.
- H+ + Cis-hexadec-9-enoyl-[acyl-carrier protein] (n-C16:1) + Phosphate → Acyl carrier protein + Hexadecanoyl-phosphate (n-C16:1) in the cytosol. Acyl-(acyl carrier protein):phosphate acyltransferase (C16:1), encoded by plsX and acpP.
- Glycerol 3-phosphate + Hexadecanoyl-phosphate (n-C16:1) → 1-hexadec-9-enoyl-sn-glycerol 3-phosphate + H+ + Phosphate in the cytosol. Acyl-phosphate:glycerol-3-phosphate acyltransferase (C16:1), encoded by plsY.
- 1-hexadec-9-enoyl-sn-glycerol 3-phosphate + Cis-hexadec-9-enoyl-[acyl-carrier protein] (n-C16:1) → Acyl carrier protein + 1,2-dihexadec-9-enoyl-sn-glycerol 3-phosphate in the cytosol. 1-hexadec-7-enoyl-sn-glycerol 3-phosphate O-acyltransferase (n-C16:1) (EC 2.3.1.51), encoded by plsC.
- CTP C9H12N3O14P3 + H+ + 1,2-dihexadec-9-enoyl-sn-glycerol 3-phosphate → CDP-1,2-dihexadec-9-enoylglycerol + Diphosphate in the cytosol. CDP-diacylglycerol synthetase (n-C16:1) (EC 2.7.7.41), encoded by cdsA.
- CDP-1,2-dihexadec-9-enoylglycerol + Glycerol 3-phosphate → CMP C9H12N3O8P + H+ + Phosphatidylglycerophosphate (dihexadec-9-enoyl, n-C16:1) in the cytosol. Phosphatidylglycerol synthase (n-C16:1) (EC 2.7.8.5), encoded by pgsA.
- H2O + Phosphatidylglycerophosphate (dihexadec-9-enoyl, n-C16:1) → Phosphatidylglycerol (dihexadec-9-enoyl, n-C16:1) + Phosphate in the cytosol. Phosphatidylglycerol phosphate phosphatase (n-C16:1) (EC 3.1.3.27), encoded by pgpA or pgpB.
- CDP-1,2-dihexadec-9-enoylglycerol + L-Serine → CMP C9H12N3O8P + H+ + Phosphatidylserine (dihexadec-9-enoyl, n-C16:1) in the cytosol. Phosphatidylserine syntase (n-C16:1) (EC 2.7.8.8), encoded by pssA.
- H+ + Phosphatidylserine (dihexadec-9-enoyl, n-C16:1) → CO2 + Phosphatidylethanolamine (dihexadec-9enoyl, n-C16:1) in the cytosol. Phosphatidylserine decarboxylase (n-C16:1) (EC 4.1.1.65), encoded by psd.
- H2O + 1,2-dihexadec-9-enoyl-sn-glycerol 3-phosphate → 1,2-Diacyl-sn-glycerol (dihexadec-9-enoyl, n-C16:1) + Phosphate in the cytosol. Phosphatidate phosphatase (n-C16:1), encoded by pgpB.
- H+ + Octadecanoyl-ACP (n-C18:0ACP) + Phosphate → Acyl carrier protein + Octadecanoyl-phosphate (n-C18:0) in the cytosol. Acyl-(acyl carrier protein):phosphate acyltransferase (C18:0), encoded by plsX and acpP.
- Glycerol 3-phosphate + Octadecanoyl-phosphate (n-C18:0) → 1-octadecanoyl-sn-glycerol 3-phosphate + H+ + Phosphate in the cytosol. Acyl-phosphate:glycerol-3-phosphate acyltransferase (C18:0), encoded by plsY.
- H+ + Cis-octadec-11-enoyl-[acyl-carrier protein] (n-C18:1) + Phosphate → Acyl carrier protein + Octadecanoyl-phosphate (n-C18:1) in the cytosol. Acyl-(acyl carrier protein):phosphate acyltransferase (C18:1), encoded by plsX and acpP.
- Glycerol 3-phosphate + Octadecanoyl-phosphate (n-C18:1) → 1-octadec-11-enoyl-sn-glycerol 3-phosphate + H+ + Phosphate in the cytosol. Acyl-phosphate:glycerol-3-phosphate acyltransferase (C18:1), encoded by plsY.
- 1-octadec-11-enoyl-sn-glycerol 3-phosphate + Cis-octadec-11-enoyl-[acyl-carrier protein] (n-C18:1) → Acyl carrier protein + 1,2-dioctadec-11-enoyl-sn-glycerol 3-phosphate in the cytosol. 1-octadec-7-enoyl-sn-glycerol 3-phosphate O-acyltransferase (n-C18:1) (EC 2.3.1.51), encoded by plsC.
- CTP C9H12N3O14P3 + H+ + 1,2-dioctadec-11-enoyl-sn-glycerol 3-phosphate → CDP-1,2-dioctadec-11-enoylglycerol + Diphosphate in the cytosol. CDP-diacylglycerol synthetase (n-C18:1) (EC 2.7.7.41), encoded by cdsA.
- CDP-1,2-dioctadec-11-enoylglycerol + Glycerol 3-phosphate → CMP C9H12N3O8P + H+ + Phosphatidylglycerophosphate (dioctadec-11-enoyl, n-C18:1) in the cytosol. Phosphatidylglycerol synthase (n-C18:1) (EC 2.7.8.5), encoded by pgsA.
- H2O + Phosphatidylglycerophosphate (dioctadec-11-enoyl, n-C18:1) → Phosphatidylglycerol (dioctadec-11-enoyl, n-C18:1) + Phosphate in the cytosol. Phosphatidylglycerol phosphate phosphatase (n-C18:1) (EC 3.1.3.27), encoded by pgpA or pgpB.
- CDP-1,2-dioctadec-11-enoylglycerol + L-Serine → CMP C9H12N3O8P + H+ + Phosphatidylserine (dioctadec-11-enoyl, n-C18:1) in the cytosol. Phosphatidylserine syntase (n-C18:1) (EC 2.7.8.8), encoded by pssA.
- H+ + Phosphatidylserine (dioctadec-11-enoyl, n-C18:1) → CO2 + Phosphatidylethanolamine (dioctadec-11-enoyl, n-C18:1) in the cytosol. Phosphatidylserine decarboxylase (n-C18:1) (EC 4.1.1.65), encoded by psd.
- H2O + 1,2-dioctadec-11-enoyl-sn-glycerol 3-phosphate → 1,2-Diacyl-sn-glycerol (dioctadec-11-enoyl, n-C18:1) + Phosphate in the cytosol. Phosphatidate phosphatase (n-C18:1), encoded by pgpB.
- CTP C9H12N3O14P3 + H+ + 1,2-didodecanoyl-sn-glycerol 3-phosphate → CDP-1,2-didodecanoylglycerol + Diphosphate in the cytosol. CDP-diacylglycerol synthetase (n-C12:0) (EC 2.7.7.41), encoded by cdsA.
- CTP C9H12N3O14P3 + H+ + 1,2-ditetradecanoyl-sn-glycerol 3-phosphate → CDP-1,2-ditetradecanoylglycerol + Diphosphate in the cytosol. CDP-diacylglycerol synthetase (n-C14:0) (EC 2.7.7.41), encoded by cdsA.
- CTP C9H12N3O14P3 + H+ + 1,2-ditetradec-7-enoyl-sn-glycerol 3-phosphate → CDP-1,2-ditetradec-7-enoylglycerol + Diphosphate in the cytosol. CDP-diacylglycerol synthetase (n-C14:1) (EC 2.7.7.41), encoded by cdsA.
- CTP C9H12N3O14P3 + H+ + 1,2-dioctadecanoyl-sn-glycerol 3-phosphate → CDP-1,2-dioctadecanoylglycerol + Diphosphate in the cytosol. CDP-diacylglycerol synthetase (n-C18:0) (EC 2.7.7.41), encoded by cdsA.
- Glycerol 3-phosphate + Palmitoyl-ACP (n-C16:0ACP) → 1-hexadecanoyl-sn-glycerol 3-phosphate + Acyl carrier protein in the cytosol. Glycerol-3-phosphate acyltransferase (C16:0) (EC 2.3.1.15), encoded by acpP and plsB.
- Glycerol 3-phosphate + Cis-hexadec-9-enoyl-[acyl-carrier protein] (n-C16:1) → 1-hexadec-9-enoyl-sn-glycerol 3-phosphate + Acyl carrier protein in the cytosol. Glycerol-3-phosphate acyltransferase (C16:1) (EC 2.3.1.15), encoded by acpP and plsB.
- Glycerol 3-phosphate + Cis-octadec-11-enoyl-[acyl-carrier protein] (n-C18:1) → 1-octadec-11-enoyl-sn-glycerol 3-phosphate + Acyl carrier protein in the cytosol. Glycerol-3-phosphate acyltransferase (C18:1) (EC 2.3.1.15), encoded by acpP and plsB.
- Sn-Glycero-3-phosphocholine + H2O → Choline C5H14NO + Glycerol 3-phosphate + H+ in the periplasm. Glycerophosphodiester phosphodiesterase (Glycerophosphocholine) (EC 3.1.4.2, 3.1.4.46), encoded by glpQ.
- Sn-Glycero-3-phosphoethanolamine + H2O → Ethanolamine + Glycerol 3-phosphate + H+ in the periplasm. Glycerophosphodiester phosphodiesterase (Glycerophosphoethanolamine) (EC 3.1.4.2, 3.1.4.46), encoded by glpQ.
- Glycerophosphoserine + H2O → Glycerol 3-phosphate + H+ + L-Serine in the periplasm. Glycerophosphodiester phosphodiesterase (Glycerophosphoserine) (EC 3.1.4.46), encoded by glpQ.
- Glycerophosphoglycerol + H2O → Glycerol 3-phosphate + Glycerol + H+ in the periplasm. Glycerophosphodiester phosphodiesterase (Glycerophosphoglycerol) (EC 3.1.4.46), encoded by glpQ.
- 2 Phosphatidylglycerol (dihexadecanoyl, n-C16:0) ⇌ Cardiolipin (tetrahexadecanoyl, n-C16:0) + Glycerol in the periplasm. Cardiolipin synthase (periplasmic, n-C16:0), encoded by clsB or clsA.
- 2 Phosphatidylglycerol (dihexadec-9-enoyl, n-C16:1) ⇌ Cardiolipin (tetrahexadec-9-enoyl, n-C16:1) + Glycerol in the periplasm. Cardiolipin synthase (periplasmic, n-C16:1), encoded by clsB or clsA.
- 2 Phosphatidylglycerol (dioctadec-11-enoyl, n-C18:1) ⇌ Cardiolipin (tetraoctadec-11-enoyl, n-C18:1) + Glycerol in the periplasm. Cardiolipin synthase (periplasmic, n-C18:1), encoded by clsB or clsA.
- Sn-Glycero-3-phospho-1-inositol + H2O → Glycerol 3-phosphate + H+ + Myo-Inositol in the periplasm. Glycerophosphodiester phosphodiesterase (Glycerophosphoinositol) (EC 3.1.4.44), encoded by glpQ.
- H2O + 1,2-didodecanoyl-sn-glycerol 3-phosphate → 1,2-Diacyl-sn-glycerol (didodecanoyl, n-C12:0) + Phosphate in the cytosol. Phosphatidate phosphatase (n-C12:0), encoded by pgpB.
- H2O + 1,2-didodecanoyl-sn-glycerol 3-phosphate → 1,2-Diacyl-sn-glycerol (didodecanoyl, n-C12:0) + Phosphate in the periplasm. Phosphatidate phosphatase (periplasmic, n-C12:0), encoded by pgpB.
- H2O + 1,2-ditetradecanoyl-sn-glycerol 3-phosphate → 1,2-Diacyl-sn-glycerol (ditetradecanoyl, n-C14:0) + Phosphate in the cytosol. Phosphatidate phosphatase (n-C14:0), encoded by pgpB.
- H2O + 1,2-ditetradecanoyl-sn-glycerol 3-phosphate → 1,2-Diacyl-sn-glycerol (ditetradecanoyl, n-C14:0) + Phosphate in the periplasm. Phosphatidate phosphatase (periplasmic, n-C14:0), encoded by pgpB.
- H2O + 1,2-ditetradec-7-enoyl-sn-glycerol 3-phosphate → 1,2-Diacyl-sn-glycerol (ditetradec-7-enoyl, n-C14:1) + Phosphate in the cytosol. Phosphatidate phosphatase (n-C14:1), encoded by pgpB.
- H2O + 1,2-ditetradec-7-enoyl-sn-glycerol 3-phosphate → 1,2-Diacyl-sn-glycerol (ditetradec-7-enoyl, n-C14:1) + Phosphate in the periplasm. Phosphatidate phosphatase (periplasmic, n-C14:1), encoded by pgpB.
- H2O + 1,2-dihexadecanoyl-sn-glycerol 3-phosphate → 1,2-Diacyl-sn-glycerol (dihexadecanoyl, n-C16:0) + Phosphate in the periplasm. Phosphatidate phosphatase (periplasmic, n-C16:0) (EC 3.1.3.4), encoded by pgpB.
- H2O + 1,2-dihexadec-9-enoyl-sn-glycerol 3-phosphate → 1,2-Diacyl-sn-glycerol (dihexadec-9-enoyl, n-C16:1) + Phosphate in the periplasm. Phosphatidate phosphatase (periplasmic, n-C16:1), encoded by pgpB.
- H2O + 1,2-dioctadecanoyl-sn-glycerol 3-phosphate → 1,2-Diacyl-sn-glycerol (dioctadecanoyl, n-C18:0) + Phosphate in the cytosol. Phosphatidate phosphatase (n-C18:0), encoded by pgpB.
- H2O + 1,2-dioctadecanoyl-sn-glycerol 3-phosphate → 1,2-Diacyl-sn-glycerol (dioctadecanoyl, n-C18:0) + Phosphate in the periplasm. Phosphatidate phosphatase (periplasmic, n-C18:0), encoded by pgpB.
- H2O + 1,2-dioctadec-11-enoyl-sn-glycerol 3-phosphate → 1,2-Diacyl-sn-glycerol (dioctadec-11-enoyl, n-C18:1) + Phosphate in the periplasm. Phosphatidate phosphatase (periplasmic, n-C18:1), encoded by pgpB.
- H2O + Phosphatidylglycerophosphate (didodecanoyl, n-C12:0) → Phosphatidylglycerol (didodecanoyl, n-C12:0) + Phosphate in the cytosol. Phosphatidylglycerol phosphate phosphatase (n-C14:0) (EC 3.1.3.27), encoded by pgpA or pgpB.
- H2O + Phosphatidylglycerophosphate (didodecanoyl, n-C12:0) → Phosphatidylglycerol (didodecanoyl, n-C12:0) + Phosphate in the periplasm. Phosphatidylglycerol phosphate phosphatase (periplasm, n-C14:0) (EC 3.1.3.27), encoded by pgpA or pgpB.
- H2O + Phosphatidylglycerophosphate (ditetradecanoyl, n-C14:0) → Phosphatidylglycerol (ditetradecanoyl, n-C14:0) + Phosphate in the cytosol. Phosphatidylglycerol phosphate phosphatase (n-C14:0), encoded by pgpA or pgpB.
- H2O + Phosphatidylglycerophosphate (ditetradecanoyl, n-C14:0) → Phosphatidylglycerol (ditetradecanoyl, n-C14:0) + Phosphate in the periplasm. Phosphatidylglycerol phosphate phosphatase (periplasm, n-C14:0), encoded by pgpA or pgpB.
- H2O + Phosphatidylglycerophosphate (ditetradec-7-enoyl, n-C14:1) → Phosphatidylglycerol (ditetradec-7-enoyl, n-C14:1) + Phosphate in the cytosol. Phosphatidylglycerol phosphate phosphatase (n-C14:1), encoded by pgpA or pgpB.
- H2O + Phosphatidylglycerophosphate (ditetradec-7-enoyl, n-C14:1) → Phosphatidylglycerol (ditetradec-7-enoyl, n-C14:1) + Phosphate in the periplasm. Phosphatidylglycerol phosphate phosphatase (periplasm, n-C14:1), encoded by pgpA or pgpB.
- H2O + Phosphatidylglycerophosphate (dihexadecanoyl, n-C16:0) → Phosphatidylglycerol (dihexadecanoyl, n-C16:0) + Phosphate in the periplasm. Phosphatidylglycerol phosphate phosphatase (periplasm, n-C16:0) (EC 3.1.3.27), encoded by pgpA or pgpB.
- H2O + Phosphatidylglycerophosphate (dihexadec-9-enoyl, n-C16:1) → Phosphatidylglycerol (dihexadec-9-enoyl, n-C16:1) + Phosphate in the periplasm. Phosphatidylglycerol phosphate phosphatase (periplasm, n-C16:1) (EC 3.1.3.27), encoded by pgpA or pgpB.
- H2O + Phosphatidylglycerophosphate (dioctadecanoyl, n-C18:0) → Phosphatidylglycerol (dioctadecanoyl, n-C18:0) + Phosphate in the cytosol. Phosphatidylglycerol phosphate phosphatase (n-C18:0) (EC 3.1.3.27), encoded by pgpA or pgpB.
- H2O + Phosphatidylglycerophosphate (dioctadecanoyl, n-C18:0) → Phosphatidylglycerol (dioctadecanoyl, n-C18:0) + Phosphate in the periplasm. Phosphatidylglycerol phosphate phosphatase (periplasm, n-C18:0) (EC 3.1.3.27), encoded by pgpA or pgpB.
- H2O + Phosphatidylglycerophosphate (dioctadec-11-enoyl, n-C18:1) → Phosphatidylglycerol (dioctadec-11-enoyl, n-C18:1) + Phosphate in the periplasm. Phosphatidylglycerol phosphate phosphatase (periplasm, n-C18:1) (EC 3.1.3.27), encoded by pgpA or pgpB.

Genes: plsX, acpP, plsC, plsY, clsB, clsA, cdsA, plsB, glpQ, pgpB, pgpA, pgsA, psd, pssA

Subsystem: Glycerophospholipid metabolism